# Cardiolipin Biosynthesis CL(i-12:0/i-14:0/i-20:0/i-14:0) (SMP0051969, PW052877)

Organism: Homo sapiens
Category: Disease

## Description
Cardiolipin (CL) is an important component of the inner mitochondrial membrane where it constitutes about 20% of the total lipid composition. It is essential for the optimal function of numerous enzymes that are involved in mitochondrial energy metabolism. (Wikipedia) Cardiolipin biosynthesis occurs mainly in the mitochondria, but there also exists an alternative synthesis route for CDP-diacylglycerol that takes place in the endoplasmic reticulum. This second route may supplement this pathway. All membrane-localized enzymes are coloured dark green in the image. First, dihydroxyacetone phosphate (or glycerone phosphate) from glycolysis is used by the cytosolic enzyme glycerol-3-phosphate dehydrogenase [NAD(+)] to synthesize sn-glycerol 3-phosphate. Second, the mitochondrial outer membrane enzyme glycerol-3-phosphate acyltransferase esterifies an acyl-group to the sn-1 position of sn-glycerol 3-phosphate to form 1-acyl-sn-glycerol 3-phosphate (lysophosphatidic acid or LPA). Third, the enzyme 1-acyl-sn-glycerol-3-phosphate acyltransferase converts LPA into phosphatidic acid (PA or 1,2-diacyl-sn-glycerol 3-phosphate) by esterifying an acyl-group to the sn-2 position of the glycerol backbone. PA is then transferred to the inner mitochondrial membrane to continue cardiolipin synthesis. Fourth, magnesium-dependent phosphatidate cytidylyltransferase catalyzes the conversion of PA into CDP-diacylglycerol. Fifth, CDP-diacylglycerol--glycerol-3-phosphate 3-phosphatidyltransferase synthesizes phosphatidylglycerophosphate (PGP). Sixth, phosphatidylglycerophosphatase and protein-tyrosine phosphatase dephosphorylates PGP to form phosphatidylglycerol (PG). Last, cardiolipin synthase catalyzes the synthesis of cardiolipin by transferring a phosphatidyl group from a second CDP-diacylglycerol to PG. It requires a divalent metal cation cofactor. Newly synthesized cardiolipins undergo remodeling, a process carried out by the enzyme tafazzin. A mutated tafazzin gene disrupts this post-synthetic remodeling and causes Barth syndrome (BTHS), an X-linked human disease (PMID: 16973164). BTHS patients seem to lack acyl specificity and consequently, many potential cardiolipin species can exist (PMID: 16226238).

## Reactions
1. NADH + Dihydroxyacetone phosphate + Hydrogen Ion => NAD + Glycerol 3-phosphate; catalysed by Glycerol-3-phosphate dehydrogenase [NAD(+)], cytoplasmic (GPD1)
2. Isododecanoyl-CoA + Glycerol 3-phosphate => Coenzyme A + LPA(i-12:0/0:0); catalysed by Glycerol-3-phosphate acyltransferase 1, mitochondrial (GPAM)
3. LPA(i-12:0/0:0) + Isotetradecanoyl-CoA => Coenzyme A + PA(i-12:0/i-14:0); catalysed by 1-acyl-sn-glycerol-3-phosphate acyltransferase epsilon (AGPAT5)
4. PA(i-12:0/i-14:0) + Cytidine triphosphate => Pyrophosphate + CDP-DG(i-12:0/i-14:0); catalysed by Phosphatidate cytidylyltransferase 2 (CDS2); EC 2.7.7.41
5. Glycerol 3-phosphate + CDP-DG(i-12:0/i-14:0) => Cytidine monophosphate + PGP(i-12:0/i-14:0); catalysed by CDP-diacylglycerol--glycerol-3-phosphate 3-phosphatidyltransferase, mitochondrial (PGS1); EC 2.7.8.5
6. PGP(i-12:0/i-14:0) + Water => PG(i-12:0/i-14:0) + Phosphate; catalysed by Phosphatidylglycerophosphatase and protein-tyrosine phosphatase 1 (PTPMT1)
7. PG(i-12:0/i-14:0) + CDP-DG(i-20:0/i-14:0) => Cytidine monophosphate + CL(i-12:0/i-14:0/i-20:0/i-14:0); catalysed by Cardiolipin synthase (CRLS1)

## Linked pathways
Glycolysis via Dihydroxyacetone phosphate

## Proteins
Phosphatidate cytidylyltransferase 2 (CDS2, O95674); Cardiolipin synthase (CRLS1, Q9UJA2); CDP-diacylglycerol--glycerol-3-phosphate 3-phosphatidyltransferase, mitochondrial (PGS1, Q32NB8); Glycerol-3-phosphate acyltransferase 1, mitochondrial (GPAM, Q9HCL2); Glycerol-3-phosphate dehydrogenase [NAD(+)], cytoplasmic (GPD1, P21695); Phosphatidylglycerophosphatase and protein-tyrosine phosphatase 1 (PTPMT1, Q8WUK0); 1-acyl-sn-glycerol-3-phosphate acyltransferase epsilon (AGPAT5, Q9NUQ2)

## Metabolites
CDP-DG(i-12:0/i-14:0); CDP-DG(i-20:0/i-14:0); CL(i-12:0/i-14:0/i-20:0/i-14:0); Coenzyme A; Cytidine monophosphate; Cytidine triphosphate; Dihydroxyacetone phosphate; Glycerol 3-phosphate; Hydrogen Ion; Isododecanoyl-CoA; Isotetradecanoyl-CoA; LPA(i-12:0/0:0); NAD; NADH; PA(i-12:0/i-14:0); PG(i-12:0/i-14:0); PGP(i-12:0/i-14:0); Phosphate; Pyrophosphate; Water

## References
PMID 16678169, PMID 21173190, PMID 22409430, PMID 18238778, PMID 16460752, PMID 24549054, PMID 7772607, PMID 14702039, PMID 17974005